One subsystem of tarmodelspombe (hongzhonglu/AlphaGEM), a genome-scale metabolic model of an organism or community that the file does not name: 10 reactions and 56 genes.

reaction | equation | compartment | EC | gene rule | PMID
inorganic diphosphatase | diphosphate + H2O → H+ + 2 phosphate | cytosol | 3.6.1.1 | P19117 | 8224193
NADH dehydrogenase, cytosolic/mitochondrial | H+ [cytosol] + NADH [cytosol] + ubiquinone-6 [mitochondrion] → NAD [cytosol] + ubiquinol-6 [mitochondrion] | several | 1.6.5.9 | O43090 or O00087 or O94284 or O14121 | 9733747
NADH:ubiquinone oxidoreductase | H+ + NADH + ubiquinone-6 → NAD + ubiquinol-6 | mitochondrion | 1.6.5.9 | O43090 or O94284 or O14121 | -
ATP synthase | ADP [mitochondrion] + 3 H+ [cytosol] + phosphate [mitochondrion] → ATP [mitochondrion] + 2 H+ [mitochondrion] + H2O [mitochondrion] | several | 3.6.3.14 | O94390 and P21535 and O13931 and O74479 and P21537 and P21536 and Q9P6R6 and O94373 and P22068 and P24487 and O74754 and P22068 and P24487 and P31406 and P24487 and P22068 and P31406 and P21537 and O94373 and P21535 and O74479 and O94390 and P21536 and O13931 and Q9P6R6 and O94377 and O74754 | 6223276, 10576729
V-ATPase, Golgi | ATP [cytosol] + H+ [cytosol] + H2O [cytosol] → ADP [cytosol] + 2 H+ [Golgi apparatus] + phosphate [cytosol] | several | 3.1.-.-, 3.6.3.14 | P31406 and O13753 and Q9URZ8 and O13687 and O14046 and Q9HDW6 and O74174 and Q9P7K9 and O43046 and O14265 and Q8NIQ1 and P31411 and Q69Z14 and O59823 and P50515 and P31411 and O14046 and P50515 and Q9URZ8 and O13742 and O13687 and O13753 and O43046 and Q9HDW6 and Q9URZ8 and P50515 and O14265 and O74174 and Q8NIQ1 and P31406 and P24487 and P22068 and P31411 | 11278748, 11836511
V-ATPase, vacuole | ATP [cytosol] + H+ [cytosol] + H2O [cytosol] → ADP [cytosol] + 2 H+ [vacuole] + phosphate [cytosol] | several | 3.1.-.-, 3.6.3.14 | P31406 and O13753 and O13742 and Q9URZ8 and O13687 and O14046 and Q9HDW6 and O74174 and Q9P7K9 and O43046 and O14265 and Q8NIQ1 and P31411 and Q69Z14 and O59823 and P50515 and O13742 and P31411 and O14046 and P50515 and Q9URZ8 and O13687 and O13753 and O43046 and Q9HDW6 and Q9URZ8 and P50515 and O14265 and O74174 and Q8NIQ1 and P31406 and P24487 and P22068 and P31411 | 11278748, 11836511
thiosulfate:ferricytochrome-c oxidoreductase | 2 ferricytochrome c [mitochondrion] + 2 thiosulfate [cytosol] ⇌ 2 ferrocytochrome c [mitochondrion] + tetrathionate [cytosol] | several | 1.8.2.2 | - | -
ferrocytochrome-c:hydrogen-peroxide oxidoreductase | 2 ferrocytochrome c + hydrogen peroxide → 2 ferricytochrome c + 2 H2O | mitochondrion | 1.11.1.5 | P00046 and P00046 and P00046 and P00046 | -
ubiquinol:ferricytochrome c reductase | 2 ferricytochrome c [mitochondrion] + 1.266 H+ [mitochondrion] + ubiquinol-6 [mitochondrion] → 2 ferrocytochrome c [mitochondrion] + 2.532 H+ [cytosol] + ubiquinone-6 [mitochondrion] | several | 1.10.2.2 | P05501 and O94512 and Q9UUA1 and P00046 and P00046 and P50523 and P78761 and Q09154 and O74533 and O59680 and P00046 and P00046 and P05501 and Q09154 and P50523 and O59680 and Q9P7X1 and O94745 and P78761 and P78761 and Q9P7X1 and O94745 | -
ferrocytochrome-c:oxygen oxidoreductase | ferrocytochrome c [mitochondrion] + 1.266 H+ [mitochondrion] + 0.25 oxygen [mitochondrion] → ferricytochrome c [mitochondrion] + 0.633 H+ [cytosol] + 0.5 H2O [mitochondrion] | several | 1.9.3.1 | P07657 and P00046 and P00046 and O74988 and O74988 and P14575 and O94705 and P79010 and O74407 and O94581 and P21534 and Q9UTF6 and P07657 and P00046 and P00046 and O94581 and P21534 and P79010 and O74407 and Q9UUE6 and O14056 and P14575 and Q9UTF6 and O94705 and G2TRP5 | 21964735

Genes: P19117, O43090, O00087, O94284, O14121, O94390, P21535, O13931, O74479, P21537, P21536, Q9P6R6, O94373, P22068, P24487, O74754, P31406, O94377, P00046, P07657, O74988, P14575, O94705, P79010, O74407, O94581, P21534, Q9UTF6, Q9UUE6, O14056, G2TRP5, P05501, O94512, Q9UUA1, P50523, P78761, Q09154, O74533, O59680, Q9P7X1, O94745, O13753, Q9URZ8, O13687, O14046, Q9HDW6, O74174, Q9P7K9, O43046, O14265, Q8NIQ1, P31411, Q69Z14, O59823, P50515, O13742

Subsystem: Oxidative phosphorylation